One subsystem of reconB (resendislab/Modeling_Heterogeneity_Cancer_Metabolism_MICOM), a genome-scale metabolic model of Homo sapiens: 23 reactions.

1. 35cGMP nuclear transport
   3',5'-cyclic GMP(1-) [cytoplasm] <-> 3',5'-cyclic GMP(1-) [nucleus]

2. N-acetylneuraminate nuclear import
   N-acetylneuraminate [cytoplasm] -> N-acetylneuraminate [nucleus]

3. CMP-Sia nuclear export
   CMP-N-acetyl-beta-neuraminate(2-) [nucleus] -> CMP-N-acetyl-beta-neuraminate(2-) [cytoplasm]

4. CTP diffusion in nucleus
   CTP(4-) [cytoplasm] <-> CTP(4-) [nucleus]

5. cytidine  transport in nucleus
   cytidine [cytoplasm] <-> cytidine [nucleus]

6. dATP diffusion in nucleus
   dATP(4-) [cytoplasm] <-> dATP(4-) [nucleus]

7. dCTP diffusion in nucleus
   dCTP [cytoplasm] <-> dCTP [nucleus]

8. dGTP diffusion in nucleus
   dGTP [cytoplasm] <-> dGTP [nucleus]

9. dIDP nuclear transport
   2'-deoxyinosine-5'-diphosphate [cytoplasm] <-> 2'-deoxyinosine-5'-diphosphate [nucleus]

10. dITP nuclear transport
   dITP(4-) [cytoplasm] <-> dITP(4-) [nucleus]

11. dTDP nuclear transport
   dTDP(3-) [cytoplasm] <-> dTDP(3-) [nucleus]

12. dTTP diffusion in nucleus
   dTTP(4-) [cytoplasm] <-> dTTP(4-) [nucleus]

13. GMP nuclear transport
   GMP(2-) [cytoplasm] <-> GMP(2-) [nucleus]

14. H2O transport, nuclear
   H2O [nucleus] <-> H2O [cytoplasm]

15. IDP nuclear transport
   IDP(3-) [cytoplasm] <-> IDP(3-) [nucleus]

16. ITP nuclear transport
   ITP(3-) [cytoplasm] <-> ITP(3-) [nucleus]

17. ammonia nuclear transport
   ammonium [cytoplasm] <-> ammonium [nucleus]

18. phosphatidylinositol nuclear transport (diffusion)
   1-phosphatidyl-1D-myo-inositol(1-) [cytoplasm] <-> 1-phosphatidyl-1D-myo-inositol(1-) [nucleus]

19. phosphatidylinositol 4,5-bisphosphate nuclear transport (diffusion)
   1-phosphatidyl-1D-myo-inositol 4,5-bisphosphate [cytoplasm] <-> 1-phosphatidyl-1D-myo-inositol 4,5-bisphosphate [nucleus]

20. phosphatidylinositol 4-phosphate nuclear transport (diffusion)
   1-phosphatidyl-1D-myo-inositol 4-phosphate(3-) [cytoplasm] <-> 1-phosphatidyl-1D-myo-inositol 4-phosphate(3-) [nucleus]

21. phosphate transport, nuclear
   phosphate [nucleus] <-> phosphate [cytoplasm]

22. uridine  transport in nucleus
   uridine [cytoplasm] <-> uridine [nucleus]

23. Transport reaction, EC 1.3.1.27
   diphosphate(3-) [cytoplasm] <-> diphosphate(3-) [nucleus]

Subsystem: Transport, nuclear